120959.22 (emmamglass/ProbioticsAndWomensHealth): Citrate cycle (TCA cycle)
Organism: Mycobacterium kubicae
13 reactions and 21 genes.
The model file names no subsystems; reactions are grouped by the subsystem or pathway that their identifiers have in BiGG, VMH, KEGG or MetaCyc, so a group may be only a fragment of its pathway.
The model names genes by KEGG entries, such as caba:SBC2_75270. These are probably homologs, not this organism's own genes.

1. Complex_II (rxn30643_c), EC 1.3.5.1
   Succinate + Q <=> Fumarate + QH2  (cytosol)
   Genes: caba:SBC2_75270 or mmal:CKJ54_19900 or mkn:MKAN_16810 or mnv:MNVI_20070 or mmal:CKJ54_19890 or ecas:ECBG_03052 or mbo:BQ2027_MB3348 or mshg:MSG_01111

2. Fumarate Hydratase (rxn33856_c), EC 4.2.1.2
   L-Malate <=> H2O + Fumarate  (cytosol)
   Genes: mkn:MKAN_08025

3. Succinate Thiokinase (rxn28991_c), EC 6.2.1.5
   ATP + CoA + Succinate <=> ADP + Phosphate + Succinyl-CoA  (cytosol)
   Genes: mmal:CKJ54_04685 or mmal:CKJ54_04690

4. 2-oxoacid dehydrogenase family protein (rxn31235_c), EC 2.3.1.61
   Succinyl-CoA + Dihydrolipoamide-E <=> S-Succinyldihydrolipoamide-E + CoA  (cytosol)
   Genes: ctr:CT_055 or mul:MUL_3575

5. 2-oxoglutarate dehydrogenase E1 component, putative / oxoglutarate decarboxylase, putative / alpha-ketoglutaric dehydrogenase, putative (rxn31243_c), EC 1.2.4.2
   Enzyme N6-(lipoyl)lysine + 3-Carboxy-1-hydroxypropyl-ThPP <=> S-Succinyldihydrolipoamide-E + TPP  (cytosol)
   Genes: bsd:BLASA_3982

6. 2-Oxoglutarate Dehydrogenase E1 Component, Putative / Oxoglutarate Decarboxylase, Putative / Alpha-Ketoglutaric Dehydrogenase, Putative (rxn31217_c), EC 1.2.4.2
   2-Oxoglutarate + TPP + H+ => 3-Carboxy-1-hydroxypropyl-ThPP + CO2  (cytosol)
   Genes: bsd:BLASA_3982

7. Pyruvic Carboxylase (rxn28116_c), EC 6.4.1.1
   ATP + Pyruvate + H2CO3 => ADP + Phosphate + Oxaloacetate + H+  (cytosol)
   Genes: mkn:MKAN_23730

8. Citrate Synthase (rxn34204_c), EC 2.3.3.1, 2.3.3.16, 2.3.3.3
   H2O + Acetyl-CoA + Oxaloacetate => Citrate + CoA + H+  (cytosol)
   Genes: mao:MAP4_3033 or mkn:MKAN_09395

9. Aconitate Hydratase (rxn33231_c), EC 4.2.1.3, 4.2.1.4
   Citrate <=> H2O + cis-Aconitate  (cytosol)
   Genes: mfj:MFLOJ_11140

10. Aconitate Hydratase, Cytoplasmic, Putative / Citrate Hydro-Lyase/Aconitase, Putative (rxn34304_c), EC 4.2.1.3
   H2O + cis-Aconitate <=> Isocitrate  (cytosol)
   Genes: mfj:MFLOJ_11140

11. Isocitrate:Nadp+ Oxidoreductase (rxn32171_c), EC 1.1.1.42
   NADP + Isocitrate <=> NADPH + H+ + Oxalosuccinate  (cytosol)
   Genes: mtu:Rv3339c or mkn:MKAN_15310

12. IDH (ambiguous) (rxn25051_c), EC 1.1.1.42, 4.1.1.-
   Oxalosuccinate + H+ => CO2 + 2-Oxoglutarate  (cytosol)
   Genes: mtu:Rv3339c or mkn:MKAN_15310

13. Malate Dehydrogenase (Nad) (rxn34245_c), EC 1.1.1.299, 1.1.1.37
   NAD + L-Malate <=> NADH + Oxaloacetate + H+  (cytosol)
   Genes: mshg:MSG_03761

Genes: bsd:BLASA_3982, caba:SBC2_75270, mmal:CKJ54_19900, mkn:MKAN_16810, mnv:MNVI_20070, mmal:CKJ54_19890, ecas:ECBG_03052, mbo:BQ2027_MB3348, mshg:MSG_01111, mao:MAP4_3033, mkn:MKAN_09395, mkn:MKAN_08025, mmal:CKJ54_04685, mmal:CKJ54_04690, ctr:CT_055, mul:MUL_3575, mkn:MKAN_23730, mfj:MFLOJ_11140, mshg:MSG_03761, mtu:Rv3339c, mkn:MKAN_15310